A KEGG organism pathway
Organism: Granulibacter bethesdensis NIH3.1 (Prokaryotes > Bacteria > Alphaproteobacteria > Granulibacter) (part 2 of 2)
Projected from a reference pathway through KEGG orthologs, so not all of it need apply to this organism.

Further reactions
- L-Glutamate <=> L-Glutamyl-tRNA(Glu). tRNA(Glu) + L-Glutamate + ATP <=> L-Glutamyl-tRNA(Glu) + Diphosphate + AMP (R05578, EC 6.1.1.17). Catalysed by glutamyl-tRNA synthetase: GbCGDNIH3_0814, GbCGDNIH3_1416.
- 5-Aminolevulinate <=> Porphobilinogen. 2 5-Aminolevulinate <=> Porphobilinogen + 2 H2O (R00036, EC 4.2.1.24). Catalysed by porphobilinogen synthase: GbCGDNIH3_1001.
- Porphobilinogen <=> Hydroxymethylbilane. 4 Porphobilinogen + H2O <=> Hydroxymethylbilane + 4 Ammonia (R00084, EC 2.5.1.61). Catalysed by hydroxymethylbilane synthase: GbCGDNIH3_2424.
- Hydroxymethylbilane <=> Uroporphyrinogen III. Hydroxymethylbilane <=> Uroporphyrinogen III + H2O (R03165, EC 4.2.1.75). Catalysed by uroporphyrinogen-III synthase: GbCGDNIH3_2423.
- Uroporphyrinogen III <=> Precorrin 2. 2 S-Adenosyl-L-methionine + Uroporphyrinogen III <=> 2 S-Adenosyl-L-homocysteine + Precorrin 2 (R03194, EC 2.1.1.107). Catalysed by uroporphyrin-III C-methyltransferase / precorrin-2 dehydrogenase / sirohydrochlorin ferrochelatase: GbCGDNIH3_0735.
- Precorrin 2 <=> Sirohydrochlorin. Precorrin 2 + NAD+ <=> Sirohydrochlorin + NADH + H+ (R03947, EC 1.3.1.76). Catalysed by uroporphyrin-III C-methyltransferase / precorrin-2 dehydrogenase / sirohydrochlorin ferrochelatase: GbCGDNIH3_0735.
- Isocitrate <=> Glyoxylate. Isocitrate <=> Succinate + Glyoxylate (R00479, EC 4.1.3.1). Catalysed by isocitrate/methylisocitrate lyase: GbCGDNIH3_0486.
- Isocitrate <=> 2-Oxoglutarate. Isocitrate + NAD+ <=> 2-Oxoglutarate + CO2 + NADH + H+ (R00709, EC 1.1.1.41). Catalysed by isocitrate dehydrogenase (NAD+): GbCGDNIH3_2050.
- D-Ribose 5-phosphate <=> 5-Phospho-alpha-D-ribose 1-diphosphate. ATP + D-Ribose 5-phosphate <=> AMP + 5-Phospho-alpha-D-ribose 1-diphosphate (R01049, EC 2.7.6.1). Catalysed by ribose-phosphate pyrophosphokinase: GbCGDNIH3_2314.
- L-Lysine <=> N6-Hydroxy-L-lysine. L-Lysine + Oxygen + NADPH + H+ <=> N6-Hydroxy-L-lysine + NADP+ + H2O (R00448, EC 1.14.13.59). Catalysed by lysine N6-hydroxylase: GbCGDNIH3_2375.
- N6-Hydroxy-L-lysine <=> N6-Acetyl-N6-hydroxy-L-lysine. Acetyl-CoA + N6-Hydroxy-L-lysine <=> CoA + N6-Acetyl-N6-hydroxy-L-lysine (R03168, EC 2.3.1.102). Catalysed by acetyl CoA:N6-hydroxylysine acetyl transferase: GbCGDNIH3_2377.
- N2-Citryl-N6-acetyl-N6-hydroxy-L-lysine <=> Aerobactin. N2-Citryl-N6-acetyl-N6-hydroxy-L-lysine + N6-Acetyl-N6-hydroxy-L-lysine + ATP <=> Aerobactin + AMP + Diphosphate (R10091, EC 6.3.2.39). Catalysed by aerobactin synthase: GbCGDNIH3_2376.
- D-Lysine <=> 6-Amino-2-oxohexanoate. D-Lysine + 2-Oxo acid <=> 6-Amino-2-oxohexanoate + D-Amino acid (R02851, EC 2.6.1.21). Catalysed by D-alanine transaminase: GbCGDNIH3_1121.
- L-Serine <=> O-Acetyl-L-serine. L-Serine + Acetyl-CoA <=> O-Acetyl-L-serine + CoA (R00586, EC 2.3.1.30). Catalysed by serine O-acetyltransferase: GbCGDNIH3_2272.
- Hydrogen sulfide + O-Acetyl-L-serine <=> Acetate + L-Cysteine. O-Acetyl-L-serine + Hydrogen sulfide <=> L-Cysteine + Acetate (R00897, EC 2.5.1.47). Catalysed by cysteine synthase: GbCGDNIH3_0906, GbCGDNIH3_1397.
- L-Serine <=> 5,10-Methylenetetrahydromethanopterin. L-Serine + 5,6,7,8-Tetrahydromethanopterin <=> 5,10-Methylenetetrahydromethanopterin + Glycine + H2O (R09099, EC 2.1.2.1). Catalysed by glycine hydroxymethyltransferase: GbCGDNIH3_1008.
- 5,10-Methylenetetrahydromethanopterin <=> 5,10-Methenyltetrahydromethanopterin. 5,10-Methylenetetrahydromethanopterin + NADP+ <=> 5,10-Methenyltetrahydromethanopterin + NADPH (R08059, EC 1.5.1.-). Catalysed by methylenetetrahydrofolate/methylenetetrahydromethanopterin dehydrogenase (NADP+): GbCGDNIH3_0050; methylene-tetrahydromethanopterin dehydrogenase: GbCGDNIH3_0775.
- 2-Phospho-D-glycerate <=> 3-Phospho-D-glycerate (R01518, EC 5.4.2.11, 5.4.2.12). Catalysed by 2,3-bisphosphoglycerate-independent phosphoglycerate mutase: GbCGDNIH3_1712; 2,3-bisphosphoglycerate-dependent phosphoglycerate mutase: GbCGDNIH3_2315.
- alpha-D-Glucose 6-phosphate <=> beta-D-Fructose 6-phosphate (R02740, EC 5.3.1.9). Catalysed by transaldolase / glucose-6-phosphate isomerase: GbCGDNIH3_0855.
- 3-Fumarylpyruvate <=> Fumarate + Pyruvate. 3-Fumarylpyruvate + H2O <=> Fumarate + Pyruvate (R01085, EC 3.7.1.20). Catalysed by fumarylpyruvate hydrolase: GbCGDNIH3_2003.
- Formate <=> CO2. Formate + NAD+ <=> H+ + CO2 + NADH (R00519, EC 1.17.1.9). Catalysed by formate dehydrogenase major subunit: GbCGDNIH3_1934; formate dehydrogenase iron-sulfur subunit: GbCGDNIH3_1933; formate dehydrogenase subunit delta: GbCGDNIH3_1936; formate dehydrogenase subunit gamma: GbCGDNIH3_1932.
- Formylmethanofuran <=> Formate. Formylmethanofuran + H2O <=> Formate + Methanofuran (R08060, EC 1.2.7.12). Catalysed by formylmethanofuran dehydrogenase subunit A: GbCGDNIH3_0779; formylmethanofuran dehydrogenase subunit B: GbCGDNIH3_0778; formylmethanofuran dehydrogenase subunit C: GbCGDNIH3_0781.
- Formaldehyde <=> 5,10-Methylenetetrahydromethanopterin. 5,6,7,8-Tetrahydromethanopterin + Formaldehyde <=> 5,10-Methylenetetrahydromethanopterin + H2O (R08058, EC 4.2.1.147). Catalysed by 5,6,7,8-tetrahydromethanopterin hydro-lyase: GbCGDNIH3_0524, GbCGDNIH3_0770.
- Methylamine <=> N-Methyl-L-glutamate. Methylamine + L-Glutamate <=> Ammonia + N-Methyl-L-glutamate (R01586, EC 2.1.1.21). Catalysed by methylamine---glutamate N-methyltransferase subunit A: GbCGDNIH3_2113; methylamine---glutamate N-methyltransferase subunit B: GbCGDNIH3_2112; methylamine---glutamate N-methyltransferase subunit C: GbCGDNIH3_2111.
- N-Methyl-L-glutamate <=> Formaldehyde. N-Methyl-L-glutamate + Acceptor + H2O <=> L-Glutamate + Formaldehyde + Reduced acceptor (R00609, EC 1.5.99.5). Catalysed by methylglutamate dehydrogenase subunit A: GbCGDNIH3_0177; methylglutamate dehydrogenase subunit B: GbCGDNIH3_0175; methylglutamate dehydrogenase subunit C: GbCGDNIH3_0174; methylglutamate dehydrogenase subunit D: GbCGDNIH3_0173.
- D-Gluconic acid <=> 6-Phospho-D-gluconate. ATP + D-Gluconic acid <=> ADP + 6-Phospho-D-gluconate (R01737, EC 2.7.1.12). Catalysed by gluconokinase: GbCGDNIH3_0859.
- L-Aspartate 4-semialdehyde <=> (2S,4S)-4-Hydroxy-2,3,4,5-tetrahydrodipicolinate. L-Aspartate 4-semialdehyde + Pyruvate <=> (2S,4S)-4-Hydroxy-2,3,4,5-tetrahydrodipicolinate + H2O (R10147, EC 4.3.3.7). Catalysed by 4-hydroxy-tetrahydrodipicolinate synthase: GbCGDNIH3_1195.
- 5-Hydroxyisourate <=> 5-Hydroxy-2-oxo-4-ureido-2,5-dihydro-1H-imidazole-5-carboxylate. 5-Hydroxyisourate + H2O <=> 5-Hydroxy-2-oxo-4-ureido-2,5-dihydro-1H-imidazole-5-carboxylate (R06601, EC 3.5.2.17). Catalysed by 5-hydroxyisourate hydrolase: GbCGDNIH3_1243.
- (S)-Allantoin <=> Allantoate. (S)-Allantoin + H2O <=> Allantoate (R02425, EC 3.5.2.5). Catalysed by allantoinase: GbCGDNIH3_0418.
- Urea <=> HCO3- + Ammonia. Urea + 2 H2O <=> HCO3- + 2 Ammonia (R13420, EC 3.5.1.5). Catalysed by urease subunit alpha: GbCGDNIH3_2164; urease subunit beta: GbCGDNIH3_2163; urease subunit gamma: GbCGDNIH3_2162.
- Ammonia <=> L-Glutamine. ATP + L-Glutamate + Ammonia <=> ADP + Orthophosphate + L-Glutamine (R00253, EC 6.3.1.2). Catalysed by glutamine synthetase: GbCGDNIH3_0782, GbCGDNIH3_0957, GbCGDNIH3_2110.
- Acrylic acid <=> Acrylamide. Acrylic acid + Ammonia <=> Acrylamide + H2O (R05551, EC 3.5.1.4). Catalysed by amidase: GbCGDNIH3_1839.
- 3'-Phosphoadenylyl sulfate <=> Adenylyl sulfate. 3'-Phosphoadenylyl sulfate + H2O <=> Adenylyl sulfate + Orthophosphate (R00508, EC 3.1.3.7). Catalysed by 3'(2'), 5'-bisphosphate nucleotidase: GbCGDNIH3_2201.
- O-Succinyl-L-homoserine + Hydrogen sulfide <=> L-Homocysteine + Succinate (R01288, EC 2.5.1.-). Catalysed by O-succinylhomoserine sulfhydrylase: GbCGDNIH3_0089.
- Hydrogen sulfide <=> Polysulfide. n Hydrogen sulfide + n Quinone <=> Polysulfide + n Hydroquinone (R10152, EC 1.8.5.4). Catalysed by sulfide:quinone oxidoreductase: GbCGDNIH3_0867.
- Thiosulfate <=> Sulfite. Thiosulfate + Cyanide ion <=> Sulfite + Thiocyanate (R01931, EC 2.8.1.1). Catalysed by thiosulfate/3-mercaptopyruvate sulfurtransferase: GbCGDNIH3_0971.
- D-Glucose 1-phosphate <=> UDP-glucose. UTP + D-Glucose 1-phosphate <=> Diphosphate + UDP-glucose (R00289, EC 2.7.7.9). Catalysed by UTP--glucose-1-phosphate uridylyltransferase: GbCGDNIH3_0589.
- UDP-glucose <=> UDP-glucuronate. UDP-glucose + H2O + 2 NAD+ <=> UDP-glucuronate + 2 NADH + 2 H+ (R00286, EC 1.1.1.22). Catalysed by UDPglucose 6-dehydrogenase: GbCGDNIH3_2221.
- O-Phospho-L-serine <=> L-Serine. O-Phospho-L-serine + H2O <=> L-Serine + Orthophosphate (R00582, EC 3.1.3.3). Catalysed by phosphoserine phosphatase: GbCGDNIH3_1483.
- Ethanol <=> Acetaldehyde. Ethanol + NADP+ <=> Acetaldehyde + NADPH + H+ (R00746, EC 1.1.1.2). Catalysed by alcohol dehydrogenase (NADP+): GbCGDNIH3_2346.
- D-Fructose 1-phosphate <=> Glycerone phosphate. D-Fructose 1-phosphate <=> Glycerone phosphate + D-Glyceraldehyde (R02568, EC 4.1.2.13). Catalysed by fructose-bisphosphate aldolase, class I: GbCGDNIH3_1090.
- D-Glucose 1-phosphate <=> alpha-D-Glucose. D-Glucose 1-phosphate + H2O <=> alpha-D-Glucose + Orthophosphate (R00947, EC 3.1.3.10). Catalysed by glucose-1-phosphatase: GbCGDNIH3_0113.
- alpha-D-Glucose <=> beta-D-Glucose (R01602, EC 5.1.3.3). Catalysed by aldose 1-epimerase: GbCGDNIH3_0796.
- beta-D-Glucose <=> beta-D-Glucose 6-phosphate. ATP + beta-D-Glucose <=> ADP + beta-D-Glucose 6-phosphate (R01600, EC 2.7.1.2). Catalysed by glucokinase: GbCGDNIH3_0980.
- beta-D-Glucose <=> beta-D-Glucose 6-phosphate. Polyphosphate + beta-D-Glucose <=> Polyphosphate + beta-D-Glucose 6-phosphate (R02187, EC 2.7.1.63). Catalysed by polyphosphate glucokinase: GbCGDNIH3_0537.
- alpha-D-Glucose <=> alpha-D-Glucose 6-phosphate. ATP + alpha-D-Glucose <=> ADP + alpha-D-Glucose 6-phosphate (R01786, EC 2.7.1.2). Catalysed by glucokinase: GbCGDNIH3_0980.
- alpha-D-Glucose <=> alpha-D-Glucose 6-phosphate. Polyphosphate + alpha-D-Glucose <=> Polyphosphate + alpha-D-Glucose 6-phosphate (R02189, EC 2.7.1.63). Catalysed by polyphosphate glucokinase: GbCGDNIH3_0537.
- myo-Inositol <=> 2,4,6/3,5-Pentahydroxycyclohexanone. myo-Inositol + NAD+ <=> 2,4,6/3,5-Pentahydroxycyclohexanone + NADH + H+ (R01183, EC 1.1.1.18). Catalysed by myo-inositol 2-dehydrogenase / D-chiro-inositol 1-dehydrogenase: GbCGDNIH3_7119.
- 2,4,6/3,5-Pentahydroxycyclohexanone <=> 3D-3,5/4-Trihydroxycyclohexane-1,2-dione. 2,4,6/3,5-Pentahydroxycyclohexanone <=> 3D-3,5/4-Trihydroxycyclohexane-1,2-dione + H2O (R02782, EC 4.2.1.44). Catalysed by inosose dehydratase: GbCGDNIH3_7122.
- 3D-3,5/4-Trihydroxycyclohexane-1,2-dione <=> 5-Deoxy-D-glucuronate. 3D-3,5/4-Trihydroxycyclohexane-1,2-dione + H2O <=> 5-Deoxy-D-glucuronate (R08603, EC 3.7.1.22). Catalysed by 3D-(3,5/4)-trihydroxycyclohexane-1,2-dione acylhydrolase (decyclizing): GbCGDNIH3_7121.
- 5-Deoxy-D-glucuronate <=> 2-Deoxy-5-keto-D-gluconic acid (R08503, EC 5.3.1.30). Catalysed by 5-deoxy-glucuronate isomerase: GbCGDNIH3_7123.
- 2-Deoxy-5-keto-D-gluconic acid <=> 2-Deoxy-5-keto-D-gluconic acid 6-phosphate. 2-Deoxy-5-keto-D-gluconic acid + ATP <=> 2-Deoxy-5-keto-D-gluconic acid 6-phosphate + ADP (R05661, EC 2.7.1.92). Catalysed by 5-dehydro-2-deoxygluconokinase: GbCGDNIH3_7120.
- Benzoyl phosphate <=> Benzoate. Benzoyl phosphate + H2O <=> Benzoate + Orthophosphate (R01421, EC 3.6.1.7). Catalysed by acylphosphatase: GbCGDNIH3_0585.
- Pyridoxine <=> Pyridoxal. Pyridoxine + NADP+ <=> Pyridoxal + NADPH + H+ (R01708, EC 1.1.1.65). Catalysed by pyridoxine 4-dehydrogenase: GbCGDNIH3_0254.
- Pyridoxamine <=> Pyridoxal. Pyridoxamine + H2O + Oxygen <=> Pyridoxal + Ammonia + Hydrogen peroxide (R01710, EC 1.4.3.5). Catalysed by pyridoxamine 5'-phosphate oxidase: GbCGDNIH3_0226.
- Pyridoxine <=> Pyridoxal. Pyridoxine + Oxygen <=> Pyridoxal + Hydrogen peroxide (R01711, EC 1.4.3.5). Catalysed by pyridoxamine 5'-phosphate oxidase: GbCGDNIH3_0226.
- L-Homoserine <=> O-Phospho-L-homoserine. ATP + L-Homoserine <=> ADP + O-Phospho-L-homoserine (R01771, EC 2.7.1.39). Catalysed by homoserine kinase type II: GbCGDNIH3_1876.
- O-Phospho-L-homoserine <=> L-Threonine. O-Phospho-L-homoserine + H2O <=> L-Threonine + Orthophosphate (R01466, EC 4.2.3.1). Catalysed by threonine synthase: GbCGDNIH3_2253.
- L-Homoserine <=> L-Aspartate 4-semialdehyde. L-Homoserine + NAD+ <=> L-Aspartate 4-semialdehyde + NADH + H+ (R01773, EC 1.1.1.3). Catalysed by homoserine dehydrogenase: GbCGDNIH3_1434.
- L-Homoserine <=> L-Aspartate 4-semialdehyde. L-Homoserine + NADP+ <=> L-Aspartate 4-semialdehyde + NADPH + H+ (R01775, EC 1.1.1.3). Catalysed by homoserine dehydrogenase: GbCGDNIH3_1434.
- L-Homoserine <=> O-Succinyl-L-homoserine. Succinyl-CoA + L-Homoserine <=> CoA + O-Succinyl-L-homoserine (R01777, EC 2.3.1.46). Catalysed by homoserine O-acetyltransferase/O-succinyltransferase: GbCGDNIH3_0142.
- Trimethylamine N-oxide <=> Dimethylamine. Trimethylamine N-oxide <=> Dimethylamine + Formaldehyde (R02512, EC 4.1.2.32). Catalysed by trimethylamine-oxide aldolase: GbCGDNIH3_1824.
- N-Succinyl-LL-2,6-diaminoheptanedioate <=> LL-2,6-Diaminoheptanedioate. N-Succinyl-LL-2,6-diaminoheptanedioate + H2O <=> Succinate + LL-2,6-Diaminoheptanedioate (R02734, EC 3.5.1.18). Catalysed by succinyl-diaminopimelate desuccinylase: GbCGDNIH3_0687.
- LL-2,6-Diaminoheptanedioate <=> meso-2,6-Diaminoheptanedioate (R02735, EC 5.1.1.7). Catalysed by diaminopimelate epimerase: GbCGDNIH3_1500.
- meso-2,6-Diaminoheptanedioate <=> L-Lysine. meso-2,6-Diaminoheptanedioate <=> L-Lysine + CO2 (R00451, EC 4.1.1.20). Catalysed by diaminopimelate decarboxylase: GbCGDNIH3_0129.
- L-Fuculose 1-phosphate <=> (S)-Lactaldehyde + Glycerone phosphate. L-Fuculose 1-phosphate <=> Glycerone phosphate + (S)-Lactaldehyde (R02262, EC 4.1.2.17). Catalysed by L-fuculose-phosphate aldolase: GbCGDNIH3_2157.
- D-Fructose <=> D-Fructose 1-phosphate. Protein N(pi)-phospho-L-histidine + D-Fructose <=> Protein histidine + D-Fructose 1-phosphate (R03232, EC 2.7.1.202). Catalysed by fructose PTS system EIIBC or EIIC component: GbCGDNIH3_0410.
- 2-Carboxy-2,5-dihydro-5-oxofuran-2-acetate <=> 2-Oxo-2,3-dihydrofuran-5-acetate. 2-Carboxy-2,5-dihydro-5-oxofuran-2-acetate <=> 2-Oxo-2,3-dihydrofuran-5-acetate + CO2 (R03470, EC 4.1.1.44). Catalysed by 4-carboxymuconolactone decarboxylase: GbCGDNIH3_0956; 3-oxoadipate enol-lactonase / 4-carboxymuconolactone decarboxylase: GbCGDNIH3_0525.
- O-Phospho-L-serine <=> 3-Phosphonooxypyruvate. O-Phospho-L-serine + 2-Oxoglutarate <=> 3-Phosphonooxypyruvate + L-Glutamate (R04173, EC 2.6.1.52). Catalysed by phosphoserine aminotransferase: GbCGDNIH3_0840.
- 2,3,4,5-Tetrahydrodipicolinate <=> (2S,4S)-4-Hydroxy-2,3,4,5-tetrahydrodipicolinate. 2,3,4,5-Tetrahydrodipicolinate + NAD+ + H2O <=> (2S,4S)-4-Hydroxy-2,3,4,5-tetrahydrodipicolinate + NADH + H+ (R04198, EC 1.17.1.8). Catalysed by 4-hydroxy-tetrahydrodipicolinate reductase: GbCGDNIH3_2408.
- 2,3,4,5-Tetrahydrodipicolinate <=> (2S,4S)-4-Hydroxy-2,3,4,5-tetrahydrodipicolinate. 2,3,4,5-Tetrahydrodipicolinate + NADP+ + H2O <=> (2S,4S)-4-Hydroxy-2,3,4,5-tetrahydrodipicolinate + NADPH + H+ (R04199, EC 1.17.1.8). Catalysed by 4-hydroxy-tetrahydrodipicolinate reductase: GbCGDNIH3_2408.
- Protoanemonin <=> cis-Acetylacrylate. Protoanemonin + H2O <=> cis-Acetylacrylate (R05510, EC 3.1.1.45). Catalysed by carboxymethylenebutenolidase: GbCGDNIH3_1367.
- 2,3,4,5-Tetrahydrodipicolinate <=> N-Succinyl-2-L-amino-6-oxoheptanedioate. Succinyl-CoA + 2,3,4,5-Tetrahydrodipicolinate + H2O <=> CoA + N-Succinyl-2-L-amino-6-oxoheptanedioate (R04365, EC 2.3.1.117). Catalysed by 2,3,4,5-tetrahydropyridine-2,6-dicarboxylate N-succinyltransferase: GbCGDNIH3_0686.
- N-Succinyl-LL-2,6-diaminoheptanedioate <=> N-Succinyl-2-L-amino-6-oxoheptanedioate. N-Succinyl-LL-2,6-diaminoheptanedioate + 2-Oxoglutarate <=> N-Succinyl-2-L-amino-6-oxoheptanedioate + L-Glutamate (R04475, EC 2.6.1.17). Catalysed by acetylornithine/N-succinyldiaminopimelate aminotransferase: GbCGDNIH3_2274; N-succinyldiaminopimelate aminotransferase: GbCGDNIH3_0960.
- cis-4-Carboxymethylenebut-2-en-4-olide <=> 2-Maleylacetate. cis-4-Carboxymethylenebut-2-en-4-olide + H2O <=> 2-Maleylacetate (R03893, EC 3.1.1.45). Catalysed by carboxymethylenebutenolidase: GbCGDNIH3_1367.
- 2-Chloroethanol <=> Chloroacetaldehyde. 2-Chloroethanol + 2 Ferricytochrome cL <=> Chloroacetaldehyde + 2 Ferrocytochrome cL + 2 H+ (R09128, EC 1.1.2.7). Catalysed by methanol dehydrogenase (cytochrome c) subunit 1: GbCGDNIH3_0344; methanol dehydrogenase (cytochrome c) subunit 2: GbCGDNIH3_0347.
- cis-2-Chloro-4-carboxymethylenebut-2-en-1,4-olide <=> 2-Chloromaleylacetate. cis-2-Chloro-4-carboxymethylenebut-2-en-1,4-olide + H2O <=> 2-Chloromaleylacetate (R05511, EC 3.1.1.45). Catalysed by carboxymethylenebutenolidase: GbCGDNIH3_1367.
- trans-4-Carboxymethylenebut-2-en-4-olide <=> 2-Maleylacetate. trans-4-Carboxymethylenebut-2-en-4-olide + H2O <=> 2-Maleylacetate (R06838, EC 3.1.1.45). Catalysed by carboxymethylenebutenolidase: GbCGDNIH3_1367.
- Urea-1-carboxylate <=> CO2. Urea-1-carboxylate + H2O <=> 2 CO2 + 2 Ammonia (R00005, EC 3.5.1.54). Catalysed by allophanate hydrolase: GbCGDNIH3_1744.
- Trimethylamine N-oxide <=> Trimethylamine. Trimethylamine + NADPH + H+ + Oxygen <=> Trimethylamine N-oxide + NADP+ + H2O (R05623, EC 1.14.13.148). Catalysed by trimethylamine monooxygenase: GbCGDNIH3_1825.
- N-Cyclohexylformamide <=> Cyclohexyl isocyanide. N-Cyclohexylformamide <=> Cyclohexyl isocyanide + H2O (R05771, EC 4.2.1.103). Catalysed by cyclohexyl-isocyanide hydratase: GbCGDNIH3_1854.
- 2,5-Dichloro-carboxymethylenebut-2-en-4-olide <=> 2,5-Dichloro-4-oxohex-2-enedioate. 2,5-Dichloro-carboxymethylenebut-2-en-4-olide + H2O <=> 2,5-Dichloro-4-oxohex-2-enedioate (R06835, EC 3.1.1.45). Catalysed by carboxymethylenebutenolidase: GbCGDNIH3_1367.
- 2-Phenylacetamide <=> Phenylacetic acid. 2-Phenylacetamide + H2O <=> Phenylacetic acid + Ammonia (R02540, EC 3.5.1.4). Catalysed by amidase: GbCGDNIH3_1839.
- Benzamide <=> Benzoate. Benzamide + H2O <=> Benzoate + Ammonia (R05590, EC 3.5.1.4). Catalysed by amidase: GbCGDNIH3_1839.
- Trinitrotoluene <=> 4-Hydroxylamino-2,6-dinitrotoluene. Trinitrotoluene + 2 NADPH + 2 H+ <=> 4-Hydroxylamino-2,6-dinitrotoluene + 2 NADP+ + H2O (R08014, EC 1.-.-.-). Catalysed by N-ethylmaleimide reductase: GbCGDNIH3_2129.
- Trinitrotoluene <=> 4-Hydroxylamino-2,6-dinitrotoluene. Trinitrotoluene + 2 NADH + 2 H+ <=> 4-Hydroxylamino-2,6-dinitrotoluene + 2 NAD+ + H2O (R08017, EC 1.-.-.-). Catalysed by N-ethylmaleimide reductase: GbCGDNIH3_2129.
- Trinitrotoluene <=> 2-Hydroxylamino-4,6-dinitrotoluene. Trinitrotoluene + 2 NADH + 2 H+ <=> 2-Hydroxylamino-4,6-dinitrotoluene + 2 NAD+ + H2O (R08042, EC 1.-.-.-). Catalysed by N-ethylmaleimide reductase: GbCGDNIH3_2129.
- 5-Fluoromuconolactone <=> 2-Maleylacetate. 5-Fluoromuconolactone + H2O <=> 2-Maleylacetate + Hydrofluoric acid (R08120, EC 3.1.1.45). Catalysed by carboxymethylenebutenolidase: GbCGDNIH3_1367.
- 4-Fluoromuconolactone <=> 2-Maleylacetate. 4-Fluoromuconolactone + H2O <=> 2-Maleylacetate + Hydrofluoric acid (R08121, EC 3.1.1.45). Catalysed by carboxymethylenebutenolidase: GbCGDNIH3_1367.
- Ethanol <=> Acetaldehyde. Ethanol + 2 Ferricytochrome cL <=> Acetaldehyde + 2 Ferrocytochrome cL + 2 H+ (R09127, EC 1.1.2.7). Catalysed by methanol dehydrogenase (cytochrome c) subunit 1: GbCGDNIH3_0344; methanol dehydrogenase (cytochrome c) subunit 2: GbCGDNIH3_0347.
- 2,3,5-Trichlorodienelactone <=> 2,3,5-Trichloromaleylacetate. 2,3,5-Trichlorodienelactone + H2O <=> 2,3,5-Trichloromaleylacetate (R09136, EC 3.1.1.45). Catalysed by carboxymethylenebutenolidase: GbCGDNIH3_1367.
- 3-Chloro-2-methyldienelactone <=> 3-Chloro-2-methylmaleylacetate. 3-Chloro-2-methyldienelactone + H2O <=> 3-Chloro-2-methylmaleylacetate (R09220, EC 3.1.1.45). Catalysed by carboxymethylenebutenolidase: GbCGDNIH3_1367.
- 2-Chloro-5-methyl-cis-dienelactone <=> 2-Chloro-5-methylmaleylacetate. 2-Chloro-5-methyl-cis-dienelactone + H2O <=> 2-Chloro-5-methylmaleylacetate (R09222, EC 3.1.1.45). Catalysed by carboxymethylenebutenolidase: GbCGDNIH3_1367.
- 1D-chiro-Inositol <=> 1-Keto-D-chiro-inositol. 1D-chiro-Inositol + NAD+ <=> 1-Keto-D-chiro-inositol + NADH + H+ (R09951, EC 1.1.1.369). Catalysed by myo-inositol 2-dehydrogenase / D-chiro-inositol 1-dehydrogenase: GbCGDNIH3_7119.
- Methanesulfonic acid <=> Sulfite. Methanesulfonic acid + Reduced FMN + Oxygen <=> FMN + Sulfite + H2O + Formaldehyde (R10206, EC 1.14.14.34, 1.14.14.5). Catalysed by alkanesulfonate monooxygenase: GbCGDNIH3_0256.
- Guanidine <=> Carboxyguanidine. ATP + Guanidine + HCO3- <=> ADP + Orthophosphate + Carboxyguanidine (R13626, EC 6.3.4.26). Catalysed by urea/guanidine carboxylase: GbCGDNIH3_1745.
- Carboxyguanidine <=> Urea-1-carboxylate. Carboxyguanidine + H2O <=> Urea-1-carboxylate + Ammonia (R13628, EC 3.5.1.140). Catalysed by carboxyguanidine deiminase: GbCGDNIH3_1747; carboxyguanidine deiminase: GbCGDNIH3_1746.

Other genes on the map
- GbCGDNIH3_0999: Ferredoxin, 2Fe-2s [K04755]
- GbCGDNIH3_1942: Ferredoxin, 2Fe-2s [K04755]
- GbCGDNIH3_0345: MoxJ protein precursor [K16254]
- GbCGDNIH3_0346: Cytochrome c-L precursor [K16255]
- GbCGDNIH3_0350: putative secreted protein [K16256]
- GbCGDNIH3_0351: Hypothetical protein [K16257]
- GbCGDNIH3_0352: Hypothetical protein [K16258]
- GbCGDNIH3_0353: Hypothetical protein [K16259]
- GbCGDNIH3_0643: Alkanesulfonate monooxygenase [K17228; EC 1.14.14.35]

Name of this pathway: Microbial metabolism in diverse environments - Granulibacter bethesdensis NIH3.1
KEGG pathway gbc01120

Modules complete in this genome
- Formaldehyde assimilation, serine pathway (M00346)
- Pentose phosphate pathway (Pentose phosphate cycle) (M00004)
- Pentose phosphate pathway, oxidative phase, glucose-6P => ribulose-5P (M00006)
- Pentose phosphate pathway, non-oxidative phase, fructose-6P => ribose-5P (M00007)
- Entner-Doudoroff pathway, glucose-6P => glyceraldehyde-3P + pyruvate (M00008)
- Assimilatory sulfate reduction, sulfate => H2S (M00176)
- Assimilatory nitrate reduction, nitrate => ammonia (M00531)
- CAM (Crassulacean acid metabolism), dark (M00168)
